KBase model GCF_000284415.1: Peptidoglycan biosynthesis
Organism: Pararhodospirillum photometricum DSM 122
7 reactions and 5 genes.
The model file names no subsystems; reactions are grouped by the subsystem or pathway that their identifiers have in BiGG, VMH, KEGG or MetaCyc, so a group may be only a fragment of its pathway.

1. Undecaprenyl-diphosphate phosphohydrolase (rxn03901_c0), EC 3.6.1.27
   H2O + Bactoprenyl diphosphate -> Phosphate + 2 H+ + Undecaprenylphosphate  (cytosol)
   Genes: RSPPHO_RS09975

2. UDPMurAc(oyl-L-Ala-D-gamma-Glu-L-Lys-D-Ala-D-Ala):undecaprenyl-phosphate phospho-N-acetylmuramoyl-pentapeptide-transferase (rxn03903_c0), EC 2.7.8.13
   Undecaprenylphosphate + UDPMurAc(oyl-L-Ala-D-gamma-Glu-L-Lys-D-Ala-D-Ala) <-> UMP + MurAc(oyl-L-Ala-D-gamma-Glu-L-Lys-D-Ala-D-Ala)-diphospho- undecaprenol  (cytosol)
   Genes: RSPPHO_RS14275

3. UDP-N-acetylmuramoyl-L-alanyl-gamma-D-glutamyl-meso-2,6-diaminopimeloyl-D-alanyl-D-alanine:undecaprenyl-phosphate phospho-N-acetylmuramoyl-pentapeptide-transferase (rxn03904_c0), EC 2.7.8.13
   Undecaprenylphosphate + UDP-N-acetylmuramoyl-L-alanyl-D-glutamyl-6-carboxy-L-lysyl-D-alanyl- D-alanine <-> UMP + Undecaprenyl-diphospho-N-acetylmuramoyl-L-alanyl-D-glutamyl-meso-2-6-diaminopimeloyl-D-alanyl-D-alanine  (cytosol)
   Genes: RSPPHO_RS14275

4. UDP-N-acetyl-D-glucosamine:undecaprenyl-diphospho-N-acetylmuramoyl-L-alanyl-gamma-D-glutamyl-meso-2,6-diaminopimeloyl-D-alanyl-D-alanine 4-beta-N-acetylglucosaminlytransferase (rxn03408_c0), EC 2.4.1.227
   UDP-N-acetylglucosamine + Undecaprenyl-diphospho-N-acetylmuramoyl-L-alanyl-D-glutamyl-meso-2-6-diaminopimeloyl-D-alanyl-D-alanine <-> UDP + Undecaprenyl-diphospho-N-acetylmuramoyl--N-acetylglucosamine-L-ala-D-glu-meso-2-6-diaminopimeloyl-D-ala-D-ala  (cytosol)
   Genes: RSPPHO_RS14260

5. Undecaprenyl-diphospho-N-acetylmuramoyl-(N-acetylglucosamine)- (rxn03409_c0), EC 6.3.1.2
   ATP + NH3 + Undecaprenyl-diphospho-N-acetylmuramoyl--N-acetylglucosamine-L-ala-D-glu-meso-2-6-diaminopimeloyl-D-ala-D-ala -> ADP + Phosphate + H+ + Undecaprenyl-diphospho-N-acetylmuramoyl-(N-acetylglucosamine)-L-alanyl-D-glutaminyl-meso-2,6-diaminopimeloyl-D-alanyl-D-alanine  (cytosol)
   Genes: RSPPHO_RS11650 and RSPPHO_RS16220

6. UDP-N-acetyl-D-glucosamine:N-acetyl-alpha-D-muramyl(oyl-L-Ala-gamma-D-Glu-L-Lys-D-Ala-D-Ala)-diphosphoundecaprenol 4-beta-N-acetylglucosaminlytransferase (rxn03933_c0), EC 2.4.1.227
   UDP-N-acetylglucosamine + MurAc(oyl-L-Ala-D-gamma-Glu-L-Lys-D-Ala-D-Ala)-diphospho- undecaprenol <-> UDP + Undecaprenyl-diphospho-N-acetylmuramoyl-(N-acetylglucosamine)-L-alanyl-gamma-D-glutamyl-L-lysyl-D-alanyl-D-alanine  (cytosol)
   Genes: RSPPHO_RS14260

7. Undecaprenyl-diphospho-N-acetylmuramoyl-(N-acetylglucosamine)-L-alanyl-gamma-D-glutamyl-L-lysyl-D-alanyl-D-alanine:ammonia ligase (ADP-forming) (rxn03407_c0), EC 6.3.5.-
   ATP + NH3 + Undecaprenyl-diphospho-N-acetylmuramoyl-(N-acetylglucosamine)-L-alanyl-gamma-D-glutamyl-L-lysyl-D-alanyl-D-alanine -> ADP + Phosphate + H+ + Undecaprenyl-diphospho-N-acetylmuramoyl-(N-acetylglucosamine)-L-alanyl-D-isoglutaminyl-L-lysyl-D-alanyl-D-alanine  (cytosol)
   Genes: RSPPHO_RS11650 and RSPPHO_RS16220